Thiamine metabolism in Clostridioides mangenotii TR
Subsystem of AGORA2 Clostridioides mangenotii TR, a genome-scale metabolic model of Clostridioides mangenotii TR, version 2.01. It holds 8 reactions and 10 genes.

1. 4-amino-5-hydroxymethyl-2-methylpyrimidine synthetase (AHMMPS)
   5-amino-1-(5-phospho-D-ribosyl)imidazole + H2O -> 4-Amino-5-hydroxymethyl-2-methylpyrimidine + glycolaldehyde + 0.5 O2 + phosphate  (cytosol)
   Genes: T473_RS0107310

2. hydroxymethylpyrimidine kinase (ATP) (HMPK1), EC 2.7.1.49
   4-Amino-5-hydroxymethyl-2-methylpyrimidine + ATP -> 4-Amino-2-methyl-5-phosphomethylpyrimidine + ADP + H+  (cytosol)
   Genes: T473_RS0100235

3. phosphomethylpyrimidine kinase (PMPK), EC 2.7.4.7
   4-Amino-2-methyl-5-phosphomethylpyrimidine + ATP -> 2-Methyl-4-amino-5-hydroxymethylpyrimidine diphosphate + ADP  (cytosol)
   Genes: T473_RS0100235

4. thiamine-phosphate diphosphorylase (TMPPP), EC 2.5.1.3
   2-Methyl-4-amino-5-hydroxymethylpyrimidine diphosphate + 4-Methyl-5-(2-phosphoethyl)-thiazole + H+ -> Diphosphate + Thiamin monophosphate  (cytosol)
   Genes: T473_RS0100245

5. 4-amino-2-methyl-5-phosphomethylpyrimidine synthetase (AMPMS2)
   5-amino-1-(5-phospho-D-ribosyl)imidazole + H2O + NAD+ -> 4-Amino-2-methyl-5-phosphomethylpyrimidine + 2 Formate + 3 H+ + NADH  (cytosol)

6. hydroxyethylthiazole kinase (HETZK), EC 2.7.1.50
   4-Methyl-5-(2-hydroxyethyl)-thiazole + ATP -> 4-Methyl-5-(2-phosphoethyl)-thiazole + ADP + H+  (cytosol)
   Genes: T473_RS0100240

7. thiazole phosphate synthesis (THZPSN)
   ATP + L-cysteine + 1-deoxy-D-xylulose 5-phosphate + L-tyrosine -> 4-Hydroxy-benzyl alcohol + 4-Methyl-5-(2-phosphoethyl)-thiazole + L-alanine + AMP + CO2 + H2O + H+ + Diphosphate  (cytosol)
   Genes: T473_RS0107295 and unknown gene and (T473_RS0104570 or T473_RS0111545 or T473_RS0109815) and T473_RS0107300 and unknown genes

8. Thiamin Pyrophosphokinase (Ec 2.7.6.2) (TMDPK)
   ATP + Thiamin -> AMP + H+ + Thiamine diphosphate  (cytosol)
   Genes: T473_RS0103785